Pathway: Inositol phosphate metabolism - Polynucleobacter sp. SHI8
KEGG pathway poln00562
Organism: Polynucleobacter sp. SHI8 (Prokaryotes > Bacteria > Betaproteobacteria > Polynucleobacter)
Derived from the reference map by orthology, which does not show that the pathway is active here.
Only part of this genome's gene assignments is listed here.
Class: Metabolism > Carbohydrate metabolism

## Reactions
* 1D-myo-Inositol 3-phosphate => myo-Inositol. 1D-myo-Inositol 3-phosphate + H2O <=> myo-Inositol + Orthophosphate (R01187, EC 3.1.3.25). Catalysed by myo-inositol-1(or 4)-monophosphatase: suhB (PSHI8_16120).
* Inositol 1-phosphate => myo-Inositol. Inositol 1-phosphate + H2O <=> myo-Inositol + Orthophosphate (R01185, EC 3.1.3.25). Catalysed by myo-inositol-1(or 4)-monophosphatase: suhB.
* 3-Oxopropanoate => Acetyl-CoA. 3-Oxopropanoate + CoA + NAD+ <=> Acetyl-CoA + CO2 + NADH + H+ (R00705, EC 1.2.1.18, 1.2.1.27). Catalysed by malonate-semialdehyde dehydrogenase (acetylating) / methylmalonate-semialdehyde dehydrogenase: mmsA-1 (PSHI8_06610).
* 3-Oxopropanoate => Acetyl-CoA. 3-Oxopropanoate + CoA + NADP+ <=> Acetyl-CoA + CO2 + NADPH + H+ (R00706, EC 1.2.1.18). Catalysed by malonate-semialdehyde dehydrogenase (acetylating) / methylmalonate-semialdehyde dehydrogenase: mmsA-1.
* Glycerone phosphate => D-Glyceraldehyde 3-phosphate. D-Glyceraldehyde 3-phosphate <=> Glycerone phosphate (R01015, EC 5.3.1.1). Catalysed by triosephosphate isomerase (TIM): tpiA (PSHI8_06430).
* myo-Inositol 4-phosphate => myo-Inositol. myo-Inositol 4-phosphate + H2O <=> myo-Inositol + Orthophosphate (R01186, EC 3.1.3.25). Catalysed by myo-inositol-1(or 4)-monophosphatase: suhB.
